Biosynthesis of secondary metabolites - Oceanobacillus oncorhynchi (part 1 of 2)
KEGG pathway oon01110
Organism: Oceanobacillus oncorhynchi (Prokaryotes > Bacteria > Bacilli > Oceanobacillus)
Derived from the reference map by orthology, which does not show that the pathway is active here.
Class: Pathway map

## Valine/isoleucine biosynthesis, pyruvate => valine / 2-oxobutanoate => isoleucine (module M00019, complete in this genome)
1. Pyruvate <=> (S)-2-Acetolactate. (S)-2-Acetolactate + CO2 <=> 2 Pyruvate (R00226, EC 2.2.1.6). Catalysed by acetolactate synthase I/II/III large subunit: ilvB (NP440_18350), NP440_19325; acetolactate synthase I/III small subunit: ilvN (NP440_18345).
2. (S)-2-Acetolactate <=> 3-Hydroxy-3-methyl-2-oxobutanoic acid (R05071, EC 1.1.1.86). Catalysed by ketol-acid reductoisomerase: ilvC (NP440_18340).
3. 3-Hydroxy-3-methyl-2-oxobutanoic acid <=> (R)-2,3-Dihydroxy-3-methylbutanoate. (R)-2,3-Dihydroxy-3-methylbutanoate + NADP+ <=> 3-Hydroxy-3-methyl-2-oxobutanoic acid + NADPH + H+ (R04440, EC 1.1.1.86). Catalysed by ketol-acid reductoisomerase: ilvC.
* Alternative to steps 2-3: (S)-2-Acetolactate => (R)-2,3-Dihydroxy-3-methylbutanoate. (R)-2,3-Dihydroxy-3-methylbutanoate + NADP+ <=> (S)-2-Acetolactate + NADPH + H+ (R04439, EC 1.1.1.86). Catalysed by ketol-acid reductoisomerase: ilvC.
4. (R)-2,3-Dihydroxy-3-methylbutanoate <=> 3-Methyl-2-oxobutanoic acid. (R)-2,3-Dihydroxy-3-methylbutanoate <=> 3-Methyl-2-oxobutanoic acid + H2O (R04441, EC 4.2.1.9). Catalysed by dihydroxy-acid dehydratase: ilvD (NP440_04355), ilvD (NP440_18355).
5. 3-Methyl-2-oxobutanoic acid <=> L-Valine. L-Valine + 2-Oxoglutarate <=> 3-Methyl-2-oxobutanoic acid + L-Glutamate (R01214, EC 2.6.1.42). Catalysed by branched-chain amino acid aminotransferase: NP440_18375.
6. New starting compound: 2-Oxobutanoate <=> (S)-2-Aceto-2-hydroxybutanoate. Pyruvate + 2-Oxobutanoate <=> (S)-2-Aceto-2-hydroxybutanoate + CO2 (R08648, EC 2.2.1.6). Catalysed by acetolactate synthase I/II/III large subunit: ilvB, NP440_19325; acetolactate synthase I/III small subunit: ilvN.
7. (S)-2-Aceto-2-hydroxybutanoate <=> (R)-3-Hydroxy-3-methyl-2-oxopentanoate (R05069, EC 1.1.1.86). Catalysed by ketol-acid reductoisomerase: ilvC.
8. (R)-3-Hydroxy-3-methyl-2-oxopentanoate <=> (R)-2,3-Dihydroxy-3-methylpentanoate. (R)-2,3-Dihydroxy-3-methylpentanoate + NADP+ <=> (R)-3-Hydroxy-3-methyl-2-oxopentanoate + NADPH + H+ (R05068, EC 1.1.1.86). Catalysed by ketol-acid reductoisomerase: ilvC.
9. (R)-2,3-Dihydroxy-3-methylpentanoate <=> (S)-3-Methyl-2-oxopentanoic acid. (R)-2,3-Dihydroxy-3-methylpentanoate <=> (S)-3-Methyl-2-oxopentanoic acid + H2O (R05070, EC 4.2.1.9). Catalysed by dihydroxy-acid dehydratase: ilvD.
10. (S)-3-Methyl-2-oxopentanoic acid <=> L-Isoleucine. L-Isoleucine + 2-Oxoglutarate <=> (S)-3-Methyl-2-oxopentanoic acid + L-Glutamate (R02199, EC 2.6.1.42). Catalysed by branched-chain amino acid aminotransferase: NP440_18375.

## Histidine biosynthesis, PRPP => histidine (module M00026, complete in this genome)
1. 5-Phospho-alpha-D-ribose 1-diphosphate <=> 1-(5-Phospho-D-ribosyl)-ATP. 1-(5-Phospho-D-ribosyl)-ATP + Diphosphate <=> ATP + 5-Phospho-alpha-D-ribose 1-diphosphate (R01071, EC 2.4.2.17). Catalysed by ATP phosphoribosyltransferase: hisG (NP440_05260).
2. 1-(5-Phospho-D-ribosyl)-ATP <=> Phosphoribosyl-AMP. 1-(5-Phospho-D-ribosyl)-ATP + H2O <=> Phosphoribosyl-AMP + Diphosphate (R04035, EC 3.6.1.31). Catalysed by phosphoribosyl-AMP cyclohydrolase / phosphoribosyl-ATP pyrophosphohydrolase: hisIE (NP440_05230).
3. Phosphoribosyl-AMP <=> 5-(5-Phospho-D-ribosylaminoformimino)-1-(5-phosphoribosyl)-imidazole-4-carboxamide. Phosphoribosyl-AMP + H2O <=> 5-(5-Phospho-D-ribosylaminoformimino)-1-(5-phosphoribosyl)-imidazole-4-carboxamide (R04037, EC 3.5.4.19). Catalysed by phosphoribosyl-AMP cyclohydrolase / phosphoribosyl-ATP pyrophosphohydrolase: hisIE.
4. 5-(5-Phospho-D-ribosylaminoformimino)-1-(5-phosphoribosyl)-imidazole-4-carboxamide <=> N-(5'-Phospho-D-1'-ribulosylformimino)-5-amino-1-(5''-phospho-D-ribosyl)-4-imidazolecarboxamide (R04640, EC 5.3.1.16). Catalysed by phosphoribosylformimino-5-aminoimidazole carboxamide ribotide isomerase: hisA (NP440_05240).
5. N-(5'-Phospho-D-1'-ribulosylformimino)-5-amino-1-(5''-phospho-D-ribosyl)-4-imidazolecarboxamide <=> D-erythro-1-(Imidazol-4-yl)glycerol 3-phosphate. N-(5'-Phospho-D-1'-ribulosylformimino)-5-amino-1-(5''-phospho-D-ribosyl)-4-imidazolecarboxamide + L-Glutamine <=> D-erythro-1-(Imidazol-4-yl)glycerol 3-phosphate + 1-(5'-Phosphoribosyl)-5-amino-4-imidazolecarboxamide + L-Glutamate (R04558, EC 4.3.2.10). Catalysed by imidazole glycerol-phosphate synthase subunit HisF: hisF (NP440_05235); imidazole glycerol-phosphate synthase subunit HisH: hisH (NP440_05245).
6. D-erythro-1-(Imidazol-4-yl)glycerol 3-phosphate <=> 3-(Imidazol-4-yl)-2-oxopropyl phosphate. D-erythro-1-(Imidazol-4-yl)glycerol 3-phosphate <=> 3-(Imidazol-4-yl)-2-oxopropyl phosphate + H2O (R03457, EC 4.2.1.19). Catalysed by imidazoleglycerol-phosphate dehydratase: hisB (NP440_05250).
7. 3-(Imidazol-4-yl)-2-oxopropyl phosphate <=> L-Histidinol phosphate. L-Histidinol phosphate + 2-Oxoglutarate <=> 3-(Imidazol-4-yl)-2-oxopropyl phosphate + L-Glutamate (R03243, EC 2.6.1.9). Catalysed by histidinol-phosphate aminotransferase: hisC (NP440_05225), hisC (NP440_12060).
8. L-Histidinol phosphate <=> L-Histidinol. L-Histidinol phosphate + H2O <=> L-Histidinol + Orthophosphate (R03013, EC 3.1.3.15). Catalysed by histidinol-phosphatase (PHP family): NP440_05270.
9. L-Histidinol <=> L-Histidinal. L-Histidinol + NAD+ <=> L-Histidinal + NADH + H+ (R03012, EC 1.1.1.23). Catalysed by histidinol dehydrogenase: hisD (NP440_05255), hisD (NP440_21655).
10. L-Histidinal <=> L-Histidine. L-Histidinal + H2O + NAD+ <=> L-Histidine + NADH + H+ (R01163, EC 1.1.1.23). Catalysed by histidinol dehydrogenase: hisD.

## Riboflavin biosynthesis, plants and bacteria, GTP => riboflavin/FMN/FAD (module M00125, complete in this genome)
1. GTP <=> 2,5-Diamino-6-(5-phospho-D-ribosylamino)pyrimidin-4(3H)-one. GTP + 4 H2O <=> Formate + 2,5-Diamino-6-(5-phospho-D-ribosylamino)pyrimidin-4(3H)-one + 2 Orthophosphate (R00425, EC 3.5.4.25). Catalysed by 3,4-dihydroxy 2-butanone 4-phosphate synthase / GTP cyclohydrolase II: NP440_02225.
2. 2,5-Diamino-6-(5-phospho-D-ribosylamino)pyrimidin-4(3H)-one <=> 5-Amino-6-(5'-phosphoribosylamino)uracil. 2,5-Diamino-6-(5-phospho-D-ribosylamino)pyrimidin-4(3H)-one + H2O <=> 5-Amino-6-(5'-phosphoribosylamino)uracil + Ammonia (R03459, EC 3.5.4.26). Catalysed by diaminohydroxyphosphoribosylaminopyrimidine deaminase / 5-amino-6-(5-phosphoribosylamino)uracil reductase: ribD (NP440_02215).
3. 5-Amino-6-(5'-phosphoribosylamino)uracil <=> 5-Amino-6-(5'-phospho-D-ribitylamino)uracil. 5-Amino-6-(5'-phospho-D-ribitylamino)uracil + NADP+ <=> 5-Amino-6-(5'-phosphoribosylamino)uracil + NADPH + H+ (R03458, EC 1.1.1.193). Catalysed by diaminohydroxyphosphoribosylaminopyrimidine deaminase / 5-amino-6-(5-phosphoribosylamino)uracil reductase: ribD.
4. 5-Amino-6-(5'-phospho-D-ribitylamino)uracil <=> 5-Amino-6-(1-D-ribitylamino)uracil. 5-Amino-6-(5'-phospho-D-ribitylamino)uracil + H2O <=> 5-Amino-6-(1-D-ribitylamino)uracil + Orthophosphate (R07280, EC 3.1.3.104). Catalysed by 5-amino-6-(5-phospho-D-ribitylamino)uracil phosphatase: NP440_16160, NP440_17930.
5. New starting compound: D-Ribulose 5-phosphate <=> L-3,4-Dihydroxybutan-2-one 4-phosphate. D-Ribulose 5-phosphate <=> L-3,4-Dihydroxybutan-2-one 4-phosphate + Formate (R07281, EC 4.1.99.12). Catalysed by 3,4-dihydroxy 2-butanone 4-phosphate synthase / GTP cyclohydrolase II: NP440_02225.
6. 5-Amino-6-(1-D-ribitylamino)uracil + L-3,4-Dihydroxybutan-2-one 4-phosphate <=> 6,7-Dimethyl-8-(D-ribityl)lumazine. 5-Amino-6-(1-D-ribitylamino)uracil + L-3,4-Dihydroxybutan-2-one 4-phosphate <=> 6,7-Dimethyl-8-(D-ribityl)lumazine + 2 H2O + Orthophosphate (R04457, EC 2.5.1.78). Catalysed by 6,7-dimethyl-8-ribityllumazine synthase: ribE (NP440_02230).
7. 6,7-Dimethyl-8-(D-ribityl)lumazine <=> Riboflavin. 2 6,7-Dimethyl-8-(D-ribityl)lumazine <=> Riboflavin + 5-Amino-6-(1-D-ribitylamino)uracil (R00066, EC 2.5.1.9). Catalysed by riboflavin synthase: NP440_02220.
8. Riboflavin <=> FMN. ATP + Riboflavin <=> ADP + FMN (R00549, EC 2.7.1.26). Catalysed by riboflavin kinase / FMN adenylyltransferase: NP440_14615.
9. FMN <=> FAD. ATP + FMN <=> Diphosphate + FAD (R00161, EC 2.7.7.2). Catalysed by riboflavin kinase / FMN adenylyltransferase: NP440_14615.

## Siroheme biosynthesis, glutamyl-tRNA => siroheme (module M00846, complete in this genome)
1. L-Glutamyl-tRNA(Glu) <=> (S)-4-Amino-5-oxopentanoate. L-Glutamyl-tRNA(Glu) + NADPH + H+ <=> (S)-4-Amino-5-oxopentanoate + tRNA(Glu) + NADP+ (R04109, EC 1.2.1.70). Catalysed by glutamyl-tRNA reductase: hemA (NP440_12895).
2. (S)-4-Amino-5-oxopentanoate <=> 5-Aminolevulinate. 5-Aminolevulinate <=> (S)-4-Amino-5-oxopentanoate (R02272, EC 5.4.3.8). Catalysed by glutamate-1-semialdehyde 2,1-aminomutase: NP440_08980, hemL (NP440_12875).
3. 5-Aminolevulinate <=> Porphobilinogen. 2 5-Aminolevulinate <=> Porphobilinogen + 2 H2O (R00036, EC 4.2.1.24). Catalysed by porphobilinogen synthase: hemB (NP440_12880).
4. Porphobilinogen <=> Hydroxymethylbilane. 4 Porphobilinogen + H2O <=> Hydroxymethylbilane + 4 Ammonia (R00084, EC 2.5.1.61). Catalysed by hydroxymethylbilane synthase: hemC (NP440_12890).
5. Hydroxymethylbilane <=> Uroporphyrinogen III. Hydroxymethylbilane <=> Uroporphyrinogen III + H2O (R03165, EC 4.2.1.75). Catalysed by uroporphyrinogen III methyltransferase / synthase: cobA (NP440_17030).
6. Uroporphyrinogen III <=> Precorrin 2. 2 S-Adenosyl-L-methionine + Uroporphyrinogen III <=> 2 S-Adenosyl-L-homocysteine + Precorrin 2 (R03194, EC 2.1.1.107). Catalysed by uroporphyrinogen III methyltransferase / synthase: cobA.
7. Precorrin 2 <=> Sirohydrochlorin. Precorrin 2 + NAD+ <=> Sirohydrochlorin + NADH + H+ (R03947, EC 1.3.1.76). Catalysed by precorrin-2 dehydrogenase: NP440_17340.
8. Sirohydrochlorin <=> Siroheme. Siroheme + 2 H+ <=> Fe2+ + Sirohydrochlorin (R02864, EC 4.99.1.4). Catalysed by sirohydrochlorin ferrochelatase: NP440_17025.

## Shikimate pathway, phosphoenolpyruvate + erythrose-4P => chorismate (module M00022, complete in this genome)
1. Phosphoenolpyruvate + D-Erythrose 4-phosphate <=> 2-Dehydro-3-deoxy-D-arabino-heptonate 7-phosphate. Phosphoenolpyruvate + D-Erythrose 4-phosphate + H2O <=> 2-Dehydro-3-deoxy-D-arabino-heptonate 7-phosphate + Orthophosphate (R01826, EC 2.5.1.54). Catalysed by 3-deoxy-7-phosphoheptulonate synthase / chorismate mutase: NP440_16215.
2. 2-Dehydro-3-deoxy-D-arabino-heptonate 7-phosphate <=> 3-Dehydroquinate. 2-Dehydro-3-deoxy-D-arabino-heptonate 7-phosphate <=> 3-Dehydroquinate + Orthophosphate (R03083, EC 4.2.3.4). Catalysed by 3-dehydroquinate synthase: aroB (NP440_12070).
3. 3-Dehydroquinate <=> 3-Dehydroshikimate. 3-Dehydroquinate <=> 3-Dehydroshikimate + H2O (R03084, EC 4.2.1.10). Catalysed by 3-dehydroquinate dehydratase I: aroD (NP440_02375), aroD (NP440_04445).
4. 3-Dehydroshikimate <=> Shikimate. Shikimate + NADP+ <=> 3-Dehydroshikimate + NADPH + H+ (R02413, EC 1.1.1.25). Catalysed by shikimate dehydrogenase: aroE (NP440_14395), aroE (NP440_21700).
5. Shikimate <=> Shikimate 3-phosphate. ATP + Shikimate <=> ADP + Shikimate 3-phosphate (R02412, EC 2.7.1.71). Catalysed by shikimate kinase: NP440_17560.
6. Shikimate 3-phosphate <=> 5-O-(1-Carboxyvinyl)-3-phosphoshikimate. Phosphoenolpyruvate + Shikimate 3-phosphate <=> Orthophosphate + 5-O-(1-Carboxyvinyl)-3-phosphoshikimate (R03460, EC 2.5.1.19). Catalysed by 3-phosphoshikimate 1-carboxyvinyltransferase: aroA (NP440_02200), aroA (NP440_12050).
7. 5-O-(1-Carboxyvinyl)-3-phosphoshikimate <=> Chorismate. 5-O-(1-Carboxyvinyl)-3-phosphoshikimate <=> Chorismate + Orthophosphate (R01714, EC 4.2.3.5). Catalysed by chorismate synthase: aroC (NP440_12075).

## Tryptophan biosynthesis, chorismate => tryptophan (module M00023, complete in this genome)
1. Chorismate <=> Anthranilate. Chorismate + Ammonia <=> Anthranilate + Pyruvate + H2O (R00985, EC 4.1.3.27). Catalysed by anthranilate synthase component I: trpE (NP440_05005); anthranilate synthase component II: NP440_05000, NP440_06595. Alternatively: Chorismate + L-Glutamine <=> Anthranilate + Pyruvate + L-Glutamate (R00986, EC 4.1.3.27). Catalysed by anthranilate synthase component I: trpE; anthranilate synthase component II: NP440_05000, NP440_06595.
2. Anthranilate <=> N-(5-Phospho-D-ribosyl)anthranilate. N-(5-Phospho-D-ribosyl)anthranilate + Diphosphate <=> Anthranilate + 5-Phospho-alpha-D-ribose 1-diphosphate (R01073, EC 2.4.2.18). Catalysed by anthranilate phosphoribosyltransferase: trpD (NP440_04995).
3. N-(5-Phospho-D-ribosyl)anthranilate <=> 1-(2-Carboxyphenylamino)-1-deoxy-D-ribulose 5-phosphate (R03509, EC 5.3.1.24). Catalysed by phosphoribosylanthranilate isomerase: NP440_04985.
4. 1-(2-Carboxyphenylamino)-1-deoxy-D-ribulose 5-phosphate <=> Indoleglycerol phosphate. 1-(2-Carboxyphenylamino)-1-deoxy-D-ribulose 5-phosphate <=> Indoleglycerol phosphate + CO2 + H2O (R03508, EC 4.1.1.48). Catalysed by indole-3-glycerol phosphate synthase: trpC (NP440_04990).
5. Indoleglycerol phosphate <=> L-Tryptophan. L-Serine + Indoleglycerol phosphate <=> L-Tryptophan + D-Glyceraldehyde 3-phosphate + H2O (R02722, EC 4.2.1.20). Catalysed by tryptophan synthase alpha chain: trpA (NP440_04975); tryptophan synthase beta chain: trpB (NP440_04980).

## Threonine biosynthesis, aspartate => homoserine => threonine (module M00018, complete in this genome)
1. L-Aspartate <=> 4-Phospho-L-aspartate. ATP + L-Aspartate <=> ADP + 4-Phospho-L-aspartate (R00480, EC 2.7.2.4). Catalysed by aspartate kinase: NP440_12490, dapG (NP440_14570).
2. 4-Phospho-L-aspartate <=> L-Aspartate 4-semialdehyde. L-Aspartate 4-semialdehyde + Orthophosphate + NADP+ <=> 4-Phospho-L-aspartate + NADPH + H+ (R02291, EC 1.2.1.11). Catalysed by aspartate-semialdehyde dehydrogenase: NP440_14575.
3. L-Aspartate 4-semialdehyde <=> L-Homoserine. L-Homoserine + NAD+ <=> L-Aspartate 4-semialdehyde + NADH + H+ (R01773, EC 1.1.1.3). Catalysed by homoserine dehydrogenase: NP440_04640. Alternatively: L-Homoserine + NADP+ <=> L-Aspartate 4-semialdehyde + NADPH + H+ (R01775, EC 1.1.1.3). Catalysed by homoserine dehydrogenase: NP440_04640.
4. L-Homoserine <=> O-Phospho-L-homoserine. ATP + L-Homoserine <=> ADP + O-Phospho-L-homoserine (R01771, EC 2.7.1.39). Catalysed by homoserine kinase: thrB (NP440_04630).
5. O-Phospho-L-homoserine <=> L-Threonine. O-Phospho-L-homoserine + H2O <=> L-Threonine + Orthophosphate (R01466, EC 4.2.3.1). Catalysed by threonine synthase: thrC (NP440_04635).

## Pantothenate biosynthesis, valine/L-aspartate => pantothenate (module M00119, complete in this genome)
1. L-Valine <=> 3-Methyl-2-oxobutanoic acid. Reaction R01214 (NP440_18375), as in step 5 of module M00019.
2. 3-Methyl-2-oxobutanoic acid <=> 2-Dehydropantoate. 5,10-Methylenetetrahydrofolate + 3-Methyl-2-oxobutanoic acid + H2O <=> Tetrahydrofolate + 2-Dehydropantoate (R01226, EC 2.1.2.11). Catalysed by 3-methyl-2-oxobutanoate hydroxymethyltransferase: panB (NP440_21405).
3. 2-Dehydropantoate <=> (R)-Pantoate. (R)-Pantoate + NADP+ <=> 2-Dehydropantoate + NADPH + H+ (R02472, EC 1.1.1.169). Catalysed by 2-dehydropantoate 2-reductase: NP440_21400.
4. New starting compound: L-Aspartate <=> beta-Alanine. L-Aspartate <=> beta-Alanine + CO2 (R00489, EC 4.1.1.11). Catalysed by aspartate 1-decarboxylase: NP440_21415.
5. (R)-Pantoate + beta-Alanine <=> Pantothenate. ATP + (R)-Pantoate + beta-Alanine <=> AMP + Diphosphate + Pantothenate (R02473, EC 6.3.2.1). Catalysed by pantoate--beta-alanine ligase: panC (NP440_21410).

## Leucine biosynthesis, 2-oxoisovalerate => 2-oxoisocaproate (module M00432, complete in this genome)
1. 3-Methyl-2-oxobutanoic acid + Acetyl-CoA <=> alpha-Isopropylmalate. alpha-Isopropylmalate + CoA <=> Acetyl-CoA + 3-Methyl-2-oxobutanoic acid + H2O (R01213, EC 2.3.3.13). Catalysed by 2-isopropylmalate synthase: NP440_08520.
2. alpha-Isopropylmalate <=> (2R,3S)-3-Isopropylmalate. alpha-Isopropylmalate <=> 2-Isopropylmaleate + H2O (R03968, EC 4.2.1.33). Catalysed by 3-isopropylmalate/(R)-2-methylmalate dehydratase large subunit: leuC (NP440_18330); 3-isopropylmalate/(R)-2-methylmalate dehydratase small subunit: leuD (NP440_18325). Then: (2R,3S)-3-Isopropylmalate <=> 2-Isopropylmaleate + H2O (R04001, EC 4.2.1.33). Catalysed by 3-isopropylmalate/(R)-2-methylmalate dehydratase large subunit: leuC; 3-isopropylmalate/(R)-2-methylmalate dehydratase small subunit: leuD.
3. (2R,3S)-3-Isopropylmalate => 4-Methyl-2-oxopentanoate. (2R,3S)-3-Isopropylmalate + NAD+ <=> (2S)-2-Isopropyl-3-oxosuccinate + NADH + H+ (R04426, EC 1.1.1.85). Catalysed by 3-isopropylmalate dehydrogenase: NP440_05580, leuB (NP440_18335). Then: 4-Methyl-2-oxopentanoate + CO2 <=> (2S)-2-Isopropyl-3-oxosuccinate (R01652). Non-enzymatic.

## C10-C20 isoprenoid biosynthesis, bacteria (module M00364, complete in this genome)
1. Dimethylallyl diphosphate + Isopentenyl diphosphate <=> Geranyl diphosphate. Dimethylallyl diphosphate + Isopentenyl diphosphate <=> Diphosphate + Geranyl diphosphate (R01658, EC 2.5.1.1). Catalysed by geranylgeranyl diphosphate synthase, type II: NP440_13790.
2. Geranyl diphosphate + Isopentenyl diphosphate <=> trans,trans-Farnesyl diphosphate. Geranyl diphosphate + Isopentenyl diphosphate <=> Diphosphate + trans,trans-Farnesyl diphosphate (R02003, EC 2.5.1.10). Catalysed by geranylgeranyl diphosphate synthase, type II: NP440_13790.
3. trans,trans-Farnesyl diphosphate + Isopentenyl diphosphate <=> Geranylgeranyl diphosphate. trans,trans-Farnesyl diphosphate + Isopentenyl diphosphate <=> Diphosphate + Geranylgeranyl diphosphate (R02061, EC 2.5.1.29). Catalysed by geranylgeranyl diphosphate synthase, type II: NP440_13790.

## Cysteine biosynthesis, serine => cysteine (module M00021, complete in this genome)
1. L-Serine <=> O-Acetyl-L-serine. L-Serine + Acetyl-CoA <=> O-Acetyl-L-serine + CoA (R00586, EC 2.3.1.30). Catalysed by serine O-acetyltransferase: cysE (NP440_00555).
2. O-Acetyl-L-serine + Hydrogen sulfide <=> L-Cysteine. O-Acetyl-L-serine + Hydrogen sulfide <=> L-Cysteine + Acetate (R00897, EC 2.5.1.47). Catalysed by cysteine synthase: cysK (NP440_00415), cysK (NP440_10990).

## Menaquinone biosynthesis, chorismate (+ polyprenyl-PP) => menaquinol (module M00116, partly present)
1. Chorismate <=> Isochorismate (R01717, EC 5.4.4.2). Catalysed by menaquinone-specific isochorismate synthase: NP440_16655.
2. Isochorismate <=> 2-Succinyl-5-enolpyruvyl-6-hydroxy-3-cyclohexene-1-carboxylate. Isochorismate + 2-Oxoglutarate <=> 2-Succinyl-5-enolpyruvyl-6-hydroxy-3-cyclohexene-1-carboxylate + CO2 (R08165, EC 2.2.1.9). Catalysed by 2-succinyl-5-enolpyruvyl-6-hydroxy-3-cyclohexene-1-carboxylate synthase: menD (NP440_16650).
3. 2-Succinyl-5-enolpyruvyl-6-hydroxy-3-cyclohexene-1-carboxylate <=> (1R,6R)-6-Hydroxy-2-succinylcyclohexa-2,4-diene-1-carboxylate. 2-Succinyl-5-enolpyruvyl-6-hydroxy-3-cyclohexene-1-carboxylate <=> (1R,6R)-6-Hydroxy-2-succinylcyclohexa-2,4-diene-1-carboxylate + Pyruvate (R08166, EC 4.2.99.20). Catalysed by 2-succinyl-6-hydroxy-2,4-cyclohexadiene-1-carboxylate synthase: menH (NP440_16645).
4. (1R,6R)-6-Hydroxy-2-succinylcyclohexa-2,4-diene-1-carboxylate <=> 2-Succinylbenzoate. 2-Succinylbenzoate + H2O <=> (1R,6R)-6-Hydroxy-2-succinylcyclohexa-2,4-diene-1-carboxylate (R04031, EC 4.2.1.113). Catalysed by o-succinylbenzoate synthase: menC (NP440_18645), menC (NP440_22005).
5. 2-Succinylbenzoate <=> 2-Succinylbenzoyl-CoA. ATP + 2-Succinylbenzoate + CoA <=> AMP + Diphosphate + 2-Succinylbenzoyl-CoA (R04030, EC 6.2.1.26). Catalysed by o-succinylbenzoate---CoA ligase: NP440_16635.
6. 2-Succinylbenzoyl-CoA <=> 1,4-Dihydroxy-2-naphthoyl-CoA. 2-Succinylbenzoyl-CoA <=> 1,4-Dihydroxy-2-naphthoyl-CoA + H2O (R07263, EC 4.1.3.36). Catalysed by naphthoate synthase: menB (NP440_16640).
7. 1,4-Dihydroxy-2-naphthoyl-CoA <=> 1,4-Dihydroxy-2-naphthoate. Reaction R07262. No gene is listed for this step.
8. 1,4-Dihydroxy-2-naphthoate + all-trans-Polyprenyl diphosphate <=> Demethylmenaquinol. all-trans-Polyprenyl diphosphate + 1,4-Dihydroxy-2-naphthoate <=> Demethylmenaquinol + Diphosphate + CO2 (R10757, EC 2.5.1.74). Catalysed by 1,4-dihydroxy-2-naphthoate polyprenyltransferase: NP440_16660.
9. Demethylmenaquinol <=> Menaquinol. Demethylmenaquinol + S-Adenosyl-L-methionine <=> Menaquinol + S-Adenosyl-L-homocysteine (R09736, EC 2.1.1.163). Catalysed by demethylmenaquinone methyltransferase / 2-methoxy-6-polyprenyl-1,4-benzoquinol methylase: menG (NP440_12095).

## Heme biosynthesis, plants and bacteria, glutamate => heme (module M00121, partly present)
1. L-Glutamate <=> L-Glutamyl-tRNA(Glu). Reaction R05578. No gene is listed for this step.
2. L-Glutamyl-tRNA(Glu) <=> (S)-4-Amino-5-oxopentanoate. Reaction R04109 (hemA), as in step 1 of module M00846.
3. (S)-4-Amino-5-oxopentanoate <=> 5-Aminolevulinate. Reaction R02272 (NP440_08980, hemL), as in step 2 of module M00846.
4. 5-Aminolevulinate <=> Porphobilinogen. Reaction R00036 (hemB), as in step 3 of module M00846.
5. Porphobilinogen <=> Hydroxymethylbilane. Reaction R00084 (hemC), as in step 4 of module M00846.
6. Hydroxymethylbilane <=> Uroporphyrinogen III. Reaction R03165 (cobA), as in step 5 of module M00846.
7. Uroporphyrinogen III <=> Coproporphyrinogen III. Uroporphyrinogen III <=> Coproporphyrinogen III + 4 CO2 (R03197, EC 4.1.1.37). Catalysed by uroporphyrinogen decarboxylase: hemE (NP440_13525).
8. Coproporphyrinogen III <=> Protoporphyrinogen IX. Reaction R03220 or R06895. No gene is listed for this step.
9. Protoporphyrinogen IX <=> Protoporphyrin. Protoporphyrinogen IX + 3 Oxygen <=> Protoporphyrin + 3 Hydrogen peroxide (R03222, EC 1.3.3.4). Catalysed by protoporphyrinogen/coproporphyrinogen III oxidase: hemY (NP440_13515).
10. Protoporphyrin <=> Heme. Protoporphyrin + Fe2+ <=> Heme + 2 H+ (R00310, EC 4.98.1.1). Catalysed by protoporphyrin/coproporphyrin ferrochelatase: hemH (NP440_13520).

## Lysine biosynthesis, DAP aminotransferase pathway, aspartate => lysine (module M00527, partly present)
1. L-Aspartate <=> 4-Phospho-L-aspartate. Reaction R00480 (NP440_12490, dapG), as in step 1 of module M00018.
2. 4-Phospho-L-aspartate <=> L-Aspartate 4-semialdehyde. Reaction R02291 (NP440_14575), as in step 2 of module M00018.
3. L-Aspartate 4-semialdehyde <=> (2S,4S)-4-Hydroxy-2,3,4,5-tetrahydrodipicolinate. L-Aspartate 4-semialdehyde + Pyruvate <=> (2S,4S)-4-Hydroxy-2,3,4,5-tetrahydrodipicolinate + H2O (R10147, EC 4.3.3.7). Catalysed by 4-hydroxy-tetrahydrodipicolinate synthase: NP440_01960, NP440_02645, dapA (NP440_10995).
4. (2S,4S)-4-Hydroxy-2,3,4,5-tetrahydrodipicolinate <=> 2,3,4,5-Tetrahydrodipicolinate. 2,3,4,5-Tetrahydrodipicolinate + NAD+ + H2O <=> (2S,4S)-4-Hydroxy-2,3,4,5-tetrahydrodipicolinate + NADH + H+ (R04198, EC 1.17.1.8). Catalysed by 4-hydroxy-tetrahydrodipicolinate reductase: dapB (NP440_11990). Alternatively: 2,3,4,5-Tetrahydrodipicolinate + NADP+ + H2O <=> (2S,4S)-4-Hydroxy-2,3,4,5-tetrahydrodipicolinate + NADPH + H+ (R04199, EC 1.17.1.8). Catalysed by 4-hydroxy-tetrahydrodipicolinate reductase: dapB.
5. 2,3,4,5-Tetrahydrodipicolinate <=> LL-2,6-Diaminoheptanedioate. Reaction R07613. No gene is listed for this step.
6. LL-2,6-Diaminoheptanedioate <=> meso-2,6-Diaminoheptanedioate (R02735, EC 5.1.1.7). Catalysed by diaminopimelate epimerase: dapF (NP440_16750).
7. meso-2,6-Diaminoheptanedioate <=> L-Lysine. meso-2,6-Diaminoheptanedioate <=> L-Lysine + CO2 (R00451, EC 4.1.1.20). Catalysed by diaminopimelate decarboxylase: lysA (NP440_12315).

## C5 isoprenoid biosynthesis, mevalonate pathway (module M00095, partly present)
1. Acetyl-CoA <=> Acetoacetyl-CoA. 2 Acetyl-CoA <=> CoA + Acetoacetyl-CoA (R00238, EC 2.3.1.16, 2.3.1.9). Catalysed by acetyl-CoA C-acetyltransferase: NP440_20350; acetyl-CoA acyltransferase: NP440_17155, NP440_18475.
2. Acetoacetyl-CoA + Acetyl-CoA <=> (S)-3-Hydroxy-3-methylglutaryl-CoA. (S)-3-Hydroxy-3-methylglutaryl-CoA + CoA <=> Acetyl-CoA + H2O + Acetoacetyl-CoA (R01978, EC 2.3.3.10). Catalysed by hydroxymethylglutaryl-CoA synthase: NP440_16305.
3. (S)-3-Hydroxy-3-methylglutaryl-CoA <=> (R)-Mevalonate. Reaction R02082. No gene is listed for this step.
4. (R)-Mevalonate <=> (R)-5-Phosphomevalonate. ATP + (R)-Mevalonate <=> ADP + (R)-5-Phosphomevalonate (R02245, EC 2.7.1.36). Catalysed by mevalonate kinase: mvk (NP440_01495).
5. (R)-5-Phosphomevalonate <=> (R)-5-Diphosphomevalonate. Reaction R03245. No gene is listed for this step.
6. (R)-5-Diphosphomevalonate <=> Isopentenyl diphosphate. ATP + (R)-5-Diphosphomevalonate <=> ADP + Orthophosphate + Isopentenyl diphosphate + CO2 (R01121, EC 4.1.1.33). Catalysed by diphosphomevalonate decarboxylase: mvaD (NP440_01500).
7. Isopentenyl diphosphate <=> Dimethylallyl diphosphate (R01123, EC 5.3.3.2). Catalysed by isopentenyl-diphosphate Delta-isomerase: fni (NP440_05140).

## Ornithine-ammonia cycle (module M00978, partly present)
1. Ammonia <=> L-Glutamine. ATP + L-Glutamate + Ammonia <=> ADP + Orthophosphate + L-Glutamine (R00253, EC 6.3.1.2). Catalysed by glutamine synthetase: glnA (NP440_12500).
2. L-Glutamine <=> Carbamoyl phosphate. 2 ATP + L-Glutamine + HCO3- + H2O <=> 2 ADP + Orthophosphate + L-Glutamate + Carbamoyl phosphate (R00575, EC 6.3.5.5). Catalysed by carbamoyl-phosphate synthase large subunit: carB (NP440_10715), carB (NP440_15165); carbamoyl-phosphate synthase small subunit: NP440_15170.
3. Carbamoyl phosphate <=> L-Citrulline. Carbamoyl phosphate + L-Ornithine <=> Orthophosphate + L-Citrulline (R01398, EC 2.1.3.3). Catalysed by ornithine carbamoyltransferase: argF (NP440_04615).
4. L-Citrulline <=> N-(L-Arginino)succinate. ATP + L-Citrulline + L-Aspartate <=> AMP + Diphosphate + N-(L-Arginino)succinate (R01954, EC 6.3.4.5). Catalysed by argininosuccinate synthase: NP440_20865.
5. N-(L-Arginino)succinate <=> L-Arginine. N-(L-Arginino)succinate <=> Fumarate + L-Arginine (R01086, EC 4.3.2.1). Catalysed by argininosuccinate lyase: argH (NP440_20860).
6. L-Arginine <=> CO2 + Ammonia. Reaction R13308. No gene is listed for this step.

## Glyoxylate cycle (module M00012, partly present)
1. Acetyl-CoA + Oxaloacetate <=> Citrate. Citrate + CoA <=> Acetyl-CoA + H2O + Oxaloacetate (R00351, EC 2.3.3.1, 2.3.3.5). Catalysed by citrate synthase: NP440_09965, citZ (NP440_15750), mmgD (NP440_16375).
2. Citrate <=> cis-Aconitate. Citrate <=> cis-Aconitate + H2O (R01325, EC 4.2.1.3). Catalysed by aconitate hydratase: NP440_05875, acnA (NP440_10870).
3. cis-Aconitate <=> Isocitrate. Isocitrate <=> cis-Aconitate + H2O (R01900, EC 4.2.1.3). Catalysed by aconitate hydratase: NP440_05875, acnA.
4. Isocitrate <=> Glyoxylate. Reaction R00479. No gene is listed for this step.
5. Acetyl-CoA + Glyoxylate => (S)-Malate. Reaction R00472 or R00473 then R10612. No gene is listed for this step.
6. (S)-Malate <=> Oxaloacetate. (S)-Malate + NAD+ <=> Oxaloacetate + NADH + H+ (R00342, EC 1.1.1.37). Catalysed by malate dehydrogenase: mdh (NP440_15740).

## Phenylalanine biosynthesis, chorismate => phenylpyruvate => phenylalanine (module M00024, partly present)
1. Chorismate <=> Prephenate (R01715, EC 5.4.99.5). Catalysed by chorismate mutase: aroH (NP440_12065); 3-deoxy-7-phosphoheptulonate synthase / chorismate mutase: NP440_16215.
2. Prephenate <=> Phenylpyruvate. Prephenate <=> Phenylpyruvate + H2O + CO2 (R01373, EC 4.2.1.51). Catalysed by prephenate dehydratase: pheA (NP440_12760).
3. Phenylpyruvate <=> L-Phenylalanine. L-Phenylalanine + 2-Oxoglutarate <=> Phenylpyruvate + L-Glutamate (R00694, EC 2.6.1.9). Catalysed by histidinol-phosphate aminotransferase: hisC.

## Trehalose biosynthesis, D-glucose-1P => trehalose (module M00565, partly present)
1. D-Glucose 1-phosphate <=> ADP-glucose. ATP + D-Glucose 1-phosphate <=> Diphosphate + ADP-glucose (R00948, EC 2.7.7.27). Catalysed by glucose-1-phosphate adenylyltransferase: NP440_03140, glgD (NP440_03145).
2. ADP-glucose <=> Amylose. ADP-glucose + Amylose <=> ADP + Amylose (R02421, EC 2.4.1.21). Catalysed by starch synthase: glgA (NP440_03150).
3. Amylose <=> Starch (R02110, EC 2.4.1.18). Catalysed by 1,4-alpha-glucan branching enzyme: glgB (NP440_03135).
4. Starch <=> Maltodextrin. Reaction R11261. No gene is listed for this step.
5. Maltodextrin <=> 1-alpha-D-[(1->4)-alpha-D-Glucosyl](n-1)-alpha-D-glucopyranoside. Reaction R01824. No gene is listed for this step.
6. 1-alpha-D-[(1->4)-alpha-D-Glucosyl](n-1)-alpha-D-glucopyranoside <=> alpha,alpha-Trehalose. Reaction R11256. No gene is listed for this step.

## dTDP-L-Rha biosynthesis, Glc-1P => dTDP-L-Rha (module M00793, partly present)
1. D-Glucose 1-phosphate <=> dTDP-glucose. dTTP + D-Glucose 1-phosphate <=> Diphosphate + dTDP-glucose (R02328, EC 2.7.7.24). Catalysed by glucose-1-phosphate thymidylyltransferase: rfbA (NP440_17320).
2. dTDP-glucose <=> dTDP-4-oxo-6-deoxy-D-glucose. dTDP-glucose <=> dTDP-4-oxo-6-deoxy-D-glucose + H2O (R06513, EC 4.2.1.46). Catalysed by dTDP-glucose 4,6-dehydratase: rfbB (NP440_17315).
3. dTDP-4-oxo-6-deoxy-D-glucose <=> dTDP-4-dehydro-beta-L-rhamnose. Reaction R06514. No gene is listed for this step.
4. dTDP-4-dehydro-beta-L-rhamnose <=> dTDP-L-rhamnose. Reaction R02777. No gene is listed for this step.

## Further reactions
* trans,trans-Farnesyl diphosphate <=> Presqualene diphosphate. 2 trans,trans-Farnesyl diphosphate <=> Diphosphate + Presqualene diphosphate (R00702, EC 2.5.1.21). Catalysed by farnesyl-diphosphate farnesyltransferase: NP440_04655.
* Presqualene diphosphate <=> Squalene. Presqualene diphosphate + NADPH + H+ <=> Diphosphate + Squalene + NADP+ (R02872, EC 2.5.1.21). Catalysed by farnesyl-diphosphate farnesyltransferase: NP440_04655.
* 3-Oxo-OPC8-CoA <=> OPC6-CoA. OPC6-CoA + Acetyl-CoA <=> CoA + 3-Oxo-OPC8-CoA (R07891, EC 2.3.1.16). Catalysed by acetyl-CoA acyltransferase: NP440_17155, NP440_18475.
* 3-Oxo-OPC6-CoA <=> OPC4-CoA. OPC4-CoA + Acetyl-CoA <=> CoA + 3-Oxo-OPC6-CoA (R07895, EC 2.3.1.16). Catalysed by acetyl-CoA acyltransferase: NP440_17155, NP440_18475.
* 3-Oxo-OPC4-CoA <=> (+)-7-Isojasmonic acid CoA. (+)-7-Isojasmonic acid CoA + Acetyl-CoA <=> CoA + 3-Oxo-OPC4-CoA (R07899, EC 2.3.1.16). Catalysed by acetyl-CoA acyltransferase: NP440_17155, NP440_18475.
* (S)-3-Hydroxy-3-methylglutaryl-CoA <=> (R)-Mevalonate. (R)-Mevalonate + CoA + 2 NAD+ <=> (S)-3-Hydroxy-3-methylglutaryl-CoA + 2 NADH + 2 H+ (R02081, EC 1.1.1.88). Catalysed by hydroxymethylglutaryl-CoA reductase: NP440_01490.
* Glycolate + Oxygen <=> Glyoxylate + Hydrogen peroxide (R00475, EC 1.1.3.15). Catalysed by glycolate dehydrogenase FAD-linked subunit: NP440_01235; glycolate dehydrogenase iron-sulfur subunit: NP440_01240.
* Hydrogen peroxide <=> Oxygen. 2 Hydrogen peroxide <=> Oxygen + 2 H2O (R00009, EC 1.11.1.6). Catalysed by catalase: NP440_04465, NP440_05730, NP440_07990, NP440_10135, NP440_10155, NP440_11530, NP440_18445.
* Glycine <=> L-Serine. 5,10-Methylenetetrahydrofolate + Glycine + H2O <=> Tetrahydrofolate + L-Serine (R00945, EC 2.1.2.1). Catalysed by glycine hydroxymethyltransferase: NP440_20210.
* Hydroxypyruvate <=> D-Glycerate. D-Glycerate + NAD+ <=> Hydroxypyruvate + NADH + H+ (R01388, EC 1.1.1.26). Catalysed by glyoxylate reductase: NP440_16765.
* Glycine <=> Ammonia. Glycine + Tetrahydrofolate + NAD+ <=> 5,10-Methylenetetrahydrofolate + Ammonia + CO2 + NADH + H+ (R01221, EC 1.4.1.27). Catalysed by glycine cleavage system P protein (glycine dehydrogenase) subunit 1: gcvPA (NP440_13930); glycine cleavage system P protein (glycine dehydrogenase) subunit 2: gcvPB (NP440_13925); dihydrolipoyl dehydrogenase: lpdA (NP440_10325), lpdA (NP440_12465), lpdA (NP440_15545), lpdA (NP440_21715); glycine cleavage system T protein (aminomethyltransferase): gcvT (NP440_13935); glycine cleavage system H protein: gcvH (NP440_17130).
* 2-Methoxy-6-all-trans-polyprenyl-1,4-benzoquinol <=> 5-Methoxy-2-methyl-3-(all-trans-polyprenyl)benzene-1,4-diol. S-Adenosyl-L-methionine + 2-Methoxy-6-all-trans-polyprenyl-1,4-benzoquinol <=> S-Adenosyl-L-homocysteine + 5-Methoxy-2-methyl-3-(all-trans-polyprenyl)benzene-1,4-diol (R09737, EC 2.1.1.201). Catalysed by demethylmenaquinone methyltransferase / 2-methoxy-6-polyprenyl-1,4-benzoquinol methylase: menG.
* D-Fructose 6-phosphate <=> D-Mannose 6-phosphate. D-Mannose 6-phosphate <=> D-Fructose 6-phosphate (R00772, EC 5.3.1.8). Catalysed by mannose-6-phosphate isomerase: manA (NP440_18905).
* 4-(Cytidine 5'-diphospho)-2-C-methyl-D-erythritol <=> 2-Phospho-4-(cytidine 5'-diphospho)-2-C-methyl-D-erythritol. 4-(Cytidine 5'-diphospho)-2-C-methyl-D-erythritol + ATP <=> 2-Phospho-4-(cytidine 5'-diphospho)-2-C-methyl-D-erythritol + ADP (R05634, EC 2.7.1.148). Catalysed by 4-diphosphocytidyl-2-C-methyl-D-erythritol kinase: ispE (NP440_00285).
* Anthraniloyl-CoA <=> 2-Methylquinolin-4-ol. Anthraniloyl-CoA + 2 Malonyl-CoA <=> 2-Methylquinolin-4-ol + 3 CO2 + 3 CoA (R12049, EC 2.3.1.-). Catalysed by acyl carrier protein: acpP (NP440_14990).
* Indoleglycerol phosphate <=> Indole. Indoleglycerol phosphate <=> Indole + D-Glyceraldehyde 3-phosphate (R02340, EC 4.2.1.20). Catalysed by tryptophan synthase alpha chain: trpA; tryptophan synthase beta chain: trpB.
* L-Methionine <=> S-Adenosyl-L-methionine. Orthophosphate + Diphosphate + S-Adenosyl-L-methionine <=> ATP + L-Methionine + H2O (R00177, EC 2.5.1.6). Catalysed by S-adenosylmethionine synthetase: metK (NP440_16590).
* Fe-coproporphyrin III <=> Heme. Fe-coproporphyrin III + 2 Hydrogen peroxide <=> Heme + 2 CO2 + 4 H2O (R11522, EC 1.3.98.5). Catalysed by hydrogen peroxide-dependent heme synthase: NP440_20440.
* L-Arogenate <=> L-Phenylalanine. L-Arogenate <=> L-Phenylalanine + H2O + CO2 (R00691, EC 4.2.1.51). Catalysed by prephenate dehydratase: pheA.
* Cadaverine => N-Hydroxycadaverine. Cadaverine + FADH2 + Oxygen <=> N-Hydroxycadaverine + FAD + H2O (R13598, EC 1.14.13.-). Catalysed by putrescine/cadaverine/1,3-diaminopropane N-hydroxylase: NP440_04055.
* trans,trans-Farnesyl diphosphate <=> di-trans,poly-cis-Undecaprenyl diphosphate. trans,trans-Farnesyl diphosphate + 8 Isopentenyl diphosphate <=> di-trans,poly-cis-Undecaprenyl diphosphate + 8 Diphosphate (R06447, EC 2.5.1.31). Catalysed by undecaprenyl diphosphate synthase: NP440_14675.
* trans,trans-Farnesyl diphosphate <=> all-trans-Heptaprenyl diphosphate. trans,trans-Farnesyl diphosphate + 4 Isopentenyl diphosphate <=> all-trans-Heptaprenyl diphosphate + 4 Diphosphate (R09247, EC 2.5.1.30). Catalysed by heptaprenyl diphosphate synthase component 2: hepT (NP440_12090).
* Acyl-carrier protein + Malonyl-CoA <=> Malonyl-[acyl-carrier protein]. Malonyl-CoA + Acyl-carrier protein <=> CoA + Malonyl-[acyl-carrier protein] (R01626, EC 2.3.1.39). Catalysed by [acyl-carrier-protein] S-malonyltransferase: fabD (NP440_15000).
* Acetyl-CoA <=> Malonyl-CoA. ATP + Acetyl-CoA + HCO3- <=> ADP + Orthophosphate + Malonyl-CoA (R00742, EC 6.4.1.2). Catalysed by acetyl-CoA carboxylase, biotin carboxylase subunit: NP440_10940, accC (NP440_13820); acetyl-CoA carboxylase carboxyl transferase subunit alpha: accA (NP440_15775); acetyl-CoA carboxylase carboxyl transferase subunit beta: accD (NP440_15780); acetyl-CoA carboxylase biotin carboxyl carrier protein: NP440_10945, accB (NP440_13825).
* Acetaldehyde <=> Acetate. Acetaldehyde + NAD+ + H2O <=> Acetate + NADH + H+ (R00710, EC 1.2.1.3). Catalysed by aldehyde dehydrogenase (NAD+): NP440_01910, NP440_12420.
* Acetate <=> Acetyl-CoA. ATP + Acetate + CoA <=> AMP + Diphosphate + Acetyl-CoA (R00235, EC 6.2.1.1). Catalysed by acetyl-CoA synthetase: acsA (NP440_00120), NP440_18405.
* Propanoyl-CoA + Acetyl-CoA <=> 2-Methylacetoacetyl-CoA. Propanoyl-CoA + Acetyl-CoA <=> CoA + 2-Methylacetoacetyl-CoA (R00927, EC 2.3.1.16). Catalysed by acetyl-CoA acyltransferase: NP440_17155, NP440_18475.
* Acetaldehyde <=> Acetate. Acetaldehyde + NADP+ + H2O <=> Acetate + NADPH + H+ (R00711, EC 1.2.1.-). Catalysed by aldehyde dehydrogenase: NP440_17920.
